Klebsiella_oxytoca_Metacyc (JunGeng/Microbiota-D3): gallate degradation III (anaerobic)
Organism: Klebsiella oxytoca
3 reactions and 10 genes.

1. gallate decarboxylase, EC 4.1.1.59
   gallate + H+ <=> CO2 + pyrogallol  (system)
   Genes: WP_047722998.1

2. acetate kinase, EC 2.7.2.1
   acetate + ATP <=> acetyl phosphate + ADP  (system)
   Genes: WP_004123156.1 or WP_004852102.1 or WP_009654912.1 or WP_014230335.1 or WP_014839416.1

3. phosphate acetyltransferase;phosphotransacetylase, EC 2.3.1.8
   acetyl-CoA + phosphate <=> acetyl phosphate + CoA  (system)
   Genes: WP_014226641.1 or WP_014230257.1 or WP_032750862.1 or WP_047724633.1